Model Exported from COBRA Toolbox (hongzhonglu/yeast_GEM_multi_omics_analysis): Transport [c, g]
Organism: Saccharomyces cerevisiae S288C
14 reactions and 2 genes.

reaction | equation | compartment | EC | gene rule | PMID
GDP-mannose antiport | GDP-alpha-D-mannose (s_0743) + GMP (s_0783) -> GDP-alpha-D-mannose (s_0744) + GMP (s_0782) | cytoplasm | - | VRG4 [YGL225W] | -
GDP-alpha-D-mannose transport | GDP-alpha-D-mannose (s_0743) <-> GDP-alpha-D-mannose (s_0744) | cytoplasm | - | VRG4 [YGL225W] | -
GDP transport | GDP (s_0740) <-> GDP (s_0739) | cytoplasm | - | - | -
H+ diffusion | H+ (s_0794) <-> H+ (s_0797) | cytoplasm | - | - | -
water diffusion | H2O (s_0803) <-> H2O (s_0806) | cytoplasm | - | - | -
ceramide transport | ceramide backbone (s_3721) -> ceramide backbone (s_3722) | cytoplasm | - | - | -
inositol phosphomannosylinositol phosphoceramide transport | inositol phosphomannosylinositol phosphoceramide backbone (s_0859) -> inositol phosphomannosylinositol phosphoceramide backbone (s_3723) | cytoplasm | - | - | -
inositol-P-ceramide transport | inositol-P-ceramide backbone (s_0892) -> inositol-P-ceramide backbone (s_3724) | cytoplasm | - | - | -
mannosylinositol phosphorylceramide transport | mannosylinositol phosphorylceramide backbone (s_1114) -> mannosylinositol phosphorylceramide backbone (s_3725) | cytoplasm | - | - | -
Calcium-transporting ATPase 2 (EC 3.6.3.8) (Golgi Ca(2+)-ATPase) | H2O + Ca(2+) + ATP -> H+ + phosphate + Ca(2+) + ADP | cytoplasm | - | PMR1 [YGL167C] | -
phosphate transport | phosphate (s_1322) <-> phosphate (s_1325) | cytoplasm | - | - | -
UDP transport | UDP (s_1538) <-> UDP (s_1539) | cytoplasm | - | - | -
UMP transport | UMP (s_1545) <-> UMP (s_1546) | cytoplasm | - | - | -
UDP-N-acetyl-alpha-D-glucosamine transport | UDP-N-acetyl-alpha-D-glucosamine (s_1544) <-> UDP-N-acetyl-alpha-D-glucosamine (s_4025) | cytoplasm | - | - | -